(S)-lactate fermentation to propanoate, acetate and hydrogen in Enterobacter hormaechei
Subsystem of Enterobacter-Hormaechei (paromita98/RECONSTRUCTION-OF-GENOME-SCALE-METABOLIC-MODEL), a genome-scale metabolic model of Enterobacter hormaechei. It holds 13 reactions and 15 genes.

1. Acetyl-CoA:formate C-acetyltransferase, EC 2.3.1.54
   Pyruvate + CoA → Formate + Acetyl-CoA  (cytosol)
   Genes: NZ_CP035385_1_1550670_1548415 or NZ_CP035385_1_4177105_4174814

2. acetyl-CoA:phosphate acetyltransferase, EC 2.3.1.8
   Phosphate + Acetyl-CoA ⇌ CoA + Acetylphosphate  (cytosol)
   Genes: NZ_CP035385_1_3298220_3300358

3. ATP:acetate phosphotransferase, EC 2.7.2.15, 2.7.2.1
   ATP + Acetate ⇌ ADP + Acetylphosphate  (cytosol)
   Genes: NZ_CP035385_1_3296942_3298138 or NZ_CP035385_1_4178329_4177124

4. (S)-malate:NAD+ oxidoreductase, EC 1.1.1.37
   NAD + L-Malate ⇌ H+ + NADH + Oxaloacetate  (cytosol)
   Genes: NZ_CP035385_1_4297730_4296855

5. (S)-malate hydro-lyase (fumarate-forming), EC 4.2.1.2
   L-Malate ⇌ H2O + Fumarate  (cytosol)
   Genes: NZ_CP035385_1_2106997_2108640 or NZ_CP035385_1_2108826_2110217 or NZ_CP035385_1_3006524_3008161 or NZ_CP035385_1_397660_396227

6. fumarate reductase, EC 1.3.5.1
   Fumarate + Menaquinol 8 → Succinate + Menaquinone 8  (cytosol)
   Genes: (NZ_CP035385_1_1320998_1322761 or NZ_CP035385_1_1322780_1323493 or NZ_CP035385_1_413145_411496) and NZ_CP035385_1_410719_410327

7. fumarate reductase complex (i.e. FRD, involved in anaerobic respiration, repressed in aerobic respiration), EC 1.3.5.1
   Succinate + Ubiquinone-8 → Fumarate + Ubiquinol-8  (cytosol)
   Genes: (NZ_CP035385_1_1320998_1322761 or NZ_CP035385_1_1322780_1323493 or NZ_CP035385_1_413145_411496) and NZ_CP035385_1_410719_410327

8. fumarate reductase, EC 1.3.5.1
   Fumarate + 2-Demethylmenaquinol 8 → Succinate + 2-Demethylmenaquinone 8  (cytosol)
   Genes: (NZ_CP035385_1_1320998_1322761 or NZ_CP035385_1_1322780_1323493 or NZ_CP035385_1_413145_411496) and NZ_CP035385_1_410719_410327

9. Succinic dehydrogenase, EC 1.3.5.1
   Succinate + Ubiquinone-6 → Fumarate + Ubiquinol-6  (cytosol)
   Genes: (NZ_CP035385_1_1320998_1322761 or NZ_CP035385_1_1322780_1323493 or NZ_CP035385_1_413145_411496) and NZ_CP035385_1_410719_410327

10. succinate dehydrogenase (menaquinol 7:0 proton), EC 1.3.5.1
   Fumarate [cytosol] + mql7 [extracellular space] ⇌ Succinate [cytosol] + Menaquinone 7 [extracellular space]
   Genes: (NZ_CP035385_1_1320998_1322761 or NZ_CP035385_1_1322780_1323493 or NZ_CP035385_1_413145_411496) and NZ_CP035385_1_410719_410327

11. succinate dehydrogenase (methylmenaquinol 7: 0proton), EC 1.3.5.1
   Fumarate [cytosol] + methymenaquinol 7 [extracellular space] → Succinate [cytosol] + methylmenaquinone 7 [extracellular space]
   Genes: (NZ_CP035385_1_1320998_1322761 or NZ_CP035385_1_1322780_1323493 or NZ_CP035385_1_413145_411496) and NZ_CP035385_1_410719_410327

12. propanoyl-CoA:formate C-propanoyltransferase, EC 2.3.1.54
   CoA + 2-Oxobutyrate → Formate + Propionyl-CoA  (cytosol)
   Genes: NZ_CP035385_1_1550670_1548415 or NZ_CP035385_1_4177105_4174814

13. methylmalonyl-CoA carboxy-lyase, EC 4.1.1.9
   H+ + L-methylmalonyl-CoA → CO2 + Propionyl-CoA  (cytosol)
   Genes: NZ_CP035385_1_1712839_1714080

Genes: NZ_CP035385_1_1550670_1548415, NZ_CP035385_1_4177105_4174814, NZ_CP035385_1_3298220_3300358, NZ_CP035385_1_3296942_3298138, NZ_CP035385_1_4178329_4177124, NZ_CP035385_1_4297730_4296855, NZ_CP035385_1_2106997_2108640, NZ_CP035385_1_2108826_2110217, NZ_CP035385_1_3006524_3008161, NZ_CP035385_1_397660_396227, NZ_CP035385_1_1320998_1322761, NZ_CP035385_1_1322780_1323493, NZ_CP035385_1_413145_411496, NZ_CP035385_1_410719_410327, NZ_CP035385_1_1712839_1714080